GLYOXYLATE AND DICARBOXYLATE METABOLISM in an organism or community that the file does not name
Subsystem of reduced_model_S40 (LewisLabUCSD/iCHO3K), a genome-scale metabolic model of an organism or community that the file does not name. It holds 10 reactions and 30 genes.

- h2o + nicotinamide adenine dinucleotide + glyoxylate => 2 proton + nicotinamide adenine dinucleotide - reduced + oxalate in the cytosol. glyoxylate oxidase, encoded by Ldha or Ldhb or Uevld or LOC100751672.
- glyoxylate + proton + nicotinamide adenine dinucleotide phosphate - reduced => nicotinamide adenine dinucleotide phosphate + glycolate c2h3o3 in the mitochondrion. Glycolate dehydrogenase (NADP), mitochondrial (EC 1.1.1.79), no gene assigned.
- proton + hydroxypyruvate => co2 + glycolaldehyde in the mitochondrion. hydroxypyruvate decarboxylase, mitochondria (EC 4.1.1.40), no gene assigned.
- h2o + nicotinamide adenine dinucleotide + glycolaldehyde => 2 proton + nicotinamide adenine dinucleotide - reduced + glycolate c2h3o3 in the mitochondrion. Glycolaldehyde dehydrogenase, mitochondrial (EC 1.2.1.21), encoded by Aldh7a1 or Aldh1b1 or Aldh2 or Aldh4a1 or Aldh5a1 or Aldh6a1.
- proton + nicotinamide adenine dinucleotide - reduced + hydroxypyruvate => nicotinamide adenine dinucleotide + (s)-glycerate in the cytosol. hydroxypyruvate reductase (NADH), encoded by Grhpr or Ldhb or Ldha or LOC100770821.
- proton + nicotinamide adenine dinucleotide - reduced + hydroxypyruvate => nicotinamide adenine dinucleotide + d-glycerate in the cytosol. hydroxypyruvate reductase (NADH) (EC 1.1.1.26, 1.1.1.29, 1.1.1.81), encoded by Grhpr or Ldhb or Ldha or LOC100770821.
- atp c10h12n5o13p3 + d-glycerate => proton + adp c10h12n5o10p2 + d-glycerate 2-phosphate in the cytosol. glycerate kinase (EC 2.7.1.165, 2.7.1.31), encoded by Glyctk.
- atp c10h12n5o13p3 + d-xylulose => proton + adp c10h12n5o10p2 + d-xylulose 1-phosphate in the cytosol. ketohexokinase (D-xylulose), encoded by Khk.
- d-xylulose 1-phosphate <=> dihydroxyacetone phosphate + glycolaldehyde in the cytosol. D-Fructose 1-phosphate D-glyceraldehyde-3-phosphate-lyase (EC 4.1.2.19), encoded by Aldoa or Aldoc or Aldob or LOC100753853.
- h2o + nicotinamide adenine dinucleotide + glycolaldehyde => 2 proton + nicotinamide adenine dinucleotide - reduced + glycolate c2h3o3 in the cytosol. Glycolaldehyde dehydrogenase (EC 1.2.1.21), encoded by Aldh1a3 or LOC100755596 or LOC100761706 or LOC100768654 or LOC100757658 or LOC100757371 or LOC100768367 or Aldh7a1 or Aldh9a1 or Aldh3b2 or Aldh1a2 or LOC100756470 or Aldh8a1.

Genes: Aldoa, Aldoc, Aldob, LOC100753853, Aldh1a3, LOC100755596, LOC100761706, LOC100768654, LOC100757658, LOC100757371, LOC100768367, Aldh7a1, Aldh9a1, Aldh3b2, Aldh1a2, LOC100756470, Aldh8a1, Aldh1b1, Aldh2, Aldh4a1, Aldh5a1, Aldh6a1, Ldha, Ldhb, Uevld, LOC100751672, Glyctk, Grhpr, LOC100770821, Khk